Tryptophan metabolism in an organism or community that the file does not name
Subsystem of SRR9220598.asm1 (Gibbons-Lab/2021_microbiome_course_data), a genome-scale metabolic model of an organism or community that the file does not name. It holds 5 reactions and 10 genes.
The model file names no subsystems; reactions are grouped by the subsystem or pathway that their identifiers have in BiGG, VMH, KEGG or MetaCyc, so a group may be only a fragment of its pathway.

reaction | equation | compartment | EC | gene rule | PMID
LTDCL: L-Tryptophan decarboxy-lyase | H+ + L-Tryptophan → CO2 + Tryptamine cytosol | cytosol | 4.1.1.28 | - | -
TRYPTAOX: Tryptamine:oxygen oxidoreductase(deaminating)(flavin-containing) | H2O + O2 + Tryptamine cytosol → Hydrogen peroxide + Indole 3 acetaldehyde + Ammonium | cytosol | 1.4.3.21, 1.4.3.22, 1.4.3.4, 1.4.3.5, 1.4.3.6, 1.5.3.17 | k141_78_211 | -
ALDD20x: Aldehyde dehydrogenase (indole-3-acetaldehyde, NAD) | H2O + Indole 3 acetaldehyde + Nicotinamide adenine dinucleotide → 2 H+ + Indole 3 acetate + Nicotinamide adenine dinucleotide - reduced | cytosol | 1.2.1.3 | k141_139_49 or k141_45_292 or k141_50_57 or k141_78_154 | -
ODH2E | 2 Oxoadipate + Coenzyme A + Nicotinamide adenine dinucleotide → CO2 + Glutaryl-CoA mitochondria + Nicotinamide adenine dinucleotide - reduced | cytosol | - | k141_52_18 | -
TRPTA: Tryptophan transaminase | 2-Oxoglutarate + L-Tryptophan ⇌ L-Glutamate + Indolepyruvate | cytosol | 2.6.1.27 | k141_140_35 or k141_161_433 or k141_161_519 or k141_24_50 | -

Genes: k141_139_49, k141_45_292, k141_50_57, k141_78_154, k141_52_18, k141_140_35, k141_161_433, k141_161_519, k141_24_50, k141_78_211